Andres (Talon-Jost/SynCom): vanillin and vanillate degradation II
Organism: an organism or community that the file does not name
3 reactions and 4 genes.

reaction | equation | compartment | EC | gene rule | PMID
vanillin:NAD oxidoreductase | H2O + NAD + Vanillin -> 2 H+ + NADH + Vanillate | cytosol | 1.2.1.67 | gnl_DSMZ_unitig_0_quiver_consensus_240730_242166 or gnl_DSMZ_unitig_0_quiver_consensus_4062040_4060589 or gnl_DSMZ_unitig_0_quiver_consensus_6529508_6530965 | -
vanillate:oxygen oxidoreductase (demethylating) | H+ + O2 + NADH + Vanillate -> H2O + NAD + Formaldehyde + Protocatechuate | cytosol | 1.14.13.82, 1.2.3.12 | gnl_DSMZ_unitig_0_quiver_consensus_6172755_6171811 | -
Vanillin: NAD oxidoreductase (34dhbald) | H2O + NAD + Protocatechualdehyde <-> H+ + NADH + Protocatechuate | cytosol | 1.2.1.67 | gnl_DSMZ_unitig_0_quiver_consensus_240730_242166 or gnl_DSMZ_unitig_0_quiver_consensus_4062040_4060589 or gnl_DSMZ_unitig_0_quiver_consensus_6529508_6530965 | -

Genes: gnl_DSMZ_unitig_0_quiver_consensus_6172755_6171811, gnl_DSMZ_unitig_0_quiver_consensus_240730_242166, gnl_DSMZ_unitig_0_quiver_consensus_4062040_4060589, gnl_DSMZ_unitig_0_quiver_consensus_6529508_6530965